Microbial metabolism in diverse environments - Streptomyces sp. CFMR 7 (part 1 of 2)
KEGG pathway scz01120
Organism: Streptomyces sp. CFMR 7 (Prokaryotes > Bacteria > Actinomycetota > Streptomyces)
The steps and any description are KEGG's general ones. This genome's genes are matched to them by orthology.
Class: Pathway map

Pentose phosphate pathway (Pentose phosphate cycle) (module M00004, complete in this genome):
1) beta-D-Glucose 6-phosphate <=> D-Glucono-1,5-lactone 6-phosphate. beta-D-Glucose 6-phosphate + NADP+ <=> D-Glucono-1,5-lactone 6-phosphate + NADPH + H+ (R02736, EC 1.1.1.363, 1.1.1.49). Catalysed by glucose-6-phosphate 1-dehydrogenase: ABE83_08385, ABE83_28390. Alternatively: beta-D-Glucose 6-phosphate + NAD+ <=> D-Glucono-1,5-lactone 6-phosphate + NADH + H+ (R10907, EC 1.1.1.363). Catalysed by glucose-6-phosphate 1-dehydrogenase: ABE83_08385, ABE83_28390.
2) D-Glucono-1,5-lactone 6-phosphate <=> 6-Phospho-D-gluconate. D-Glucono-1,5-lactone 6-phosphate + H2O <=> 6-Phospho-D-gluconate (R02035, EC 3.1.1.31). Catalysed by 6-phosphogluconolactonase: ABE83_28380.
3) 6-Phospho-D-gluconate <=> D-Ribulose 5-phosphate. 6-Phospho-D-gluconate + NADP+ <=> D-Ribulose 5-phosphate + CO2 + NADPH + H+ (R01528, EC 1.1.1.44). Catalysed by 6-phosphogluconate dehydrogenase: ABE83_02640, ABE83_18260. Alternatively: 6-Phospho-D-gluconate + NAD+ <=> D-Ribulose 5-phosphate + CO2 + NADH + H+ (R10221, EC 1.1.1.343). Catalysed by 6-phosphogluconate dehydrogenase: ABE83_02640, ABE83_18260.
4) D-Ribulose 5-phosphate <=> D-Xylulose 5-phosphate (R01529, EC 5.1.3.1). Catalysed by ribulose-phosphate 3-epimerase: ABE83_30735.
5) From the product of step 3: D-Ribulose 5-phosphate <=> D-Ribose 5-phosphate. D-Ribose 5-phosphate <=> D-Ribulose 5-phosphate (R01056, EC 5.3.1.6). Catalysed by ribose 5-phosphate isomerase B: ABE83_02060, ABE83_24985.
6) D-Ribose 5-phosphate + D-Xylulose 5-phosphate <=> Sedoheptulose 7-phosphate + D-Glyceraldehyde 3-phosphate. Sedoheptulose 7-phosphate + D-Glyceraldehyde 3-phosphate <=> D-Ribose 5-phosphate + D-Xylulose 5-phosphate (R01641, EC 2.2.1.1). Catalysed by transketolase: ABE83_03485, ABE83_03490, ABE83_24950, ABE83_28400.
7) Sedoheptulose 7-phosphate + D-Glyceraldehyde 3-phosphate <=> D-Erythrose 4-phosphate + D-Fructose 6-phosphate (R08575, EC 2.2.1.2). Catalysed by transaldolase: ABE83_28395.
8) D-Erythrose 4-phosphate + D-Xylulose 5-phosphate <=> D-Fructose 6-phosphate + D-Glyceraldehyde 3-phosphate. D-Fructose 6-phosphate + D-Glyceraldehyde 3-phosphate <=> D-Erythrose 4-phosphate + D-Xylulose 5-phosphate (R01067, EC 2.2.1.1). Catalysed by transketolase: ABE83_03485, ABE83_03490, ABE83_24950, ABE83_28400.
9) D-Fructose 6-phosphate <=> alpha-D-Glucose 6-phosphate. alpha-D-Glucose 6-phosphate <=> D-Fructose 6-phosphate (R13199, EC 5.3.1.9). Catalysed by glucose-6-phosphate isomerase: ABE83_28355.
10) alpha-D-Glucose 6-phosphate <=> beta-D-Glucose 6-phosphate (R02739, EC 5.3.1.9). Catalysed by glucose-6-phosphate isomerase: ABE83_28355.

Ectoine biosynthesis, aspartate => ectoine (module M00033, complete in this genome):
1) L-Aspartate <=> 4-Phospho-L-aspartate. ATP + L-Aspartate <=> ADP + 4-Phospho-L-aspartate (R00480, EC 2.7.2.4). Catalysed by aspartate kinase: ABE83_19910.
2) 4-Phospho-L-aspartate <=> L-Aspartate 4-semialdehyde. L-Aspartate 4-semialdehyde + Orthophosphate + NADP+ <=> 4-Phospho-L-aspartate + NADPH + H+ (R02291, EC 1.2.1.11). Catalysed by aspartate-semialdehyde dehydrogenase: ABE83_19915, ABE83_24860.
3) L-Aspartate 4-semialdehyde <=> L-2,4-Diaminobutanoate. L-Glutamate + L-Aspartate 4-semialdehyde <=> 2-Oxoglutarate + L-2,4-Diaminobutanoate (R06977, EC 2.6.1.76). Catalysed by diaminobutyrate-2-oxoglutarate transaminase: ABE83_02350, ABE83_08485, ABE83_28655.
4) L-2,4-Diaminobutanoate <=> N(gamma)-Acetyldiaminobutyrate. L-2,4-Diaminobutanoate + Acetyl-CoA <=> N(gamma)-Acetyldiaminobutyrate + CoA (R06978, EC 2.3.1.178). Catalysed by L-2,4-diaminobutyric acid acetyltransferase: ABE83_28660.
5) N(gamma)-Acetyldiaminobutyrate <=> Ectoine. N(gamma)-Acetyldiaminobutyrate <=> H2O + Ectoine (R06979, EC 4.2.1.108). Catalysed by L-ectoine synthase: ABE83_19780, ectC (ABE83_28650).

Assimilatory sulfate reduction, sulfate => H2S (module M00176, complete in this genome):
1) Sulfate <=> Adenylyl sulfate. ATP + Sulfate <=> Diphosphate + Adenylyl sulfate (R00529, EC 2.7.7.4). Catalysed by sulfate adenylyltransferase subunit 1: ABE83_05990; sulfate adenylyltransferase subunit 2: ABE83_05985.
2) Adenylyl sulfate <=> 3'-Phosphoadenylyl sulfate. ATP + Adenylyl sulfate <=> ADP + 3'-Phosphoadenylyl sulfate (R00509, EC 2.7.1.25). Catalysed by adenylylsulfate kinase: ABE83_05980.
3) 3'-Phosphoadenylyl sulfate <=> Sulfite. Thioredoxin + 3'-Phosphoadenylyl sulfate <=> Thioredoxin disulfide + Sulfite + Adenosine 3',5'-bisphosphate (R02021, EC 1.8.4.8). Catalysed by phosphoadenosine phosphosulfate reductase: ABE83_05975.
4) Sulfite <=> Hydrogen sulfide. Hydrogen sulfide + 3 NADP+ + 3 H2O <=> Sulfite + 3 NADPH + 3 H+ (R00858, EC 1.8.1.2). Catalysed by sulfite reductase (NADPH) flavoprotein alpha-component: ABE83_01875. Alternatively: Hydrogen sulfide + 6 Oxidized ferredoxin + 3 H2O <=> Sulfite + 6 Reduced ferredoxin + 6 H+ (R00859, EC 1.8.7.1). Catalysed by sulfite reductase (ferredoxin): ABE83_05965.

Methylcitrate cycle (module M00982, complete in this genome):
1) Oxaloacetate + Propanoyl-CoA <=> 2-Methylcitrate. Reaction R00931. No gene is listed for this step.
2) 2-Methylcitrate <=> 2-Methyl-trans-aconitate. Reaction R11263. No gene is listed for this step.
3) 2-Methyl-trans-aconitate <=> (Z)-But-2-ene-1,2,3-tricarboxylate. Reaction R11264. No gene is listed for this step.
* Alternative to steps 2-3: 2-Methylcitrate <=> (Z)-But-2-ene-1,2,3-tricarboxylate. 2-Methylcitrate <=> (Z)-But-2-ene-1,2,3-tricarboxylate + H2O (R04424, EC 4.2.1.79). Catalysed by 2-methylcitrate dehydratase: ABE83_02995.
4) (Z)-But-2-ene-1,2,3-tricarboxylate <=> (2S,3R)-3-Hydroxybutane-1,2,3-tricarboxylate. (2S,3R)-3-Hydroxybutane-1,2,3-tricarboxylate <=> (Z)-But-2-ene-1,2,3-tricarboxylate + H2O (R04425, EC 4.2.1.99). Catalysed by aconitate hydratase A / 2-methylisocitrate dehydratase: acnA (ABE83_06475).
5) (2S,3R)-3-Hydroxybutane-1,2,3-tricarboxylate <=> Succinate. (2S,3R)-3-Hydroxybutane-1,2,3-tricarboxylate <=> Pyruvate + Succinate (R00409, EC 4.1.3.30). Catalysed by isocitrate/methylisocitrate lyase: ABE83_33655.
6) Succinate <=> Fumarate. Quinone + Succinate <=> Hydroquinone + Fumarate (R02164, EC 1.3.5.1). Catalysed by succinate dehydrogenase flavoprotein subunit: sdhA (ABE83_02370), ABE83_13155; succinate dehydrogenase iron-sulfur subunit: ABE83_02365, ABE83_13160; succinate dehydrogenase cytochrome b subunit: ABE83_02375, ABE83_13145; succinate dehydrogenase membrane anchor subunit: ABE83_13150.
7) Fumarate <=> (S)-Malate. (S)-Malate <=> Fumarate + H2O (R01082, EC 4.2.1.2). Catalysed by fumarate hydratase, class I: ABE83_12225; fumarate hydratase, class II: aspA (ABE83_12240).
8) (S)-Malate <=> Oxaloacetate. (S)-Malate + NAD+ <=> Oxaloacetate + NADH + H+ (R00342, EC 1.1.1.37). Catalysed by malate dehydrogenase: ABE83_13255.

Phosphate acetyltransferase-acetate kinase pathway, acetyl-CoA => acetate (module M00579, complete in this genome):
1) Acetyl-CoA <=> Acetyl phosphate. Acetyl-CoA + Orthophosphate <=> CoA + Acetyl phosphate (R00230, EC 2.3.1.8). Catalysed by phosphate acetyltransferase: ABE83_10430.
2) Acetyl phosphate <=> Acetate. ATP + Acetate <=> ADP + Acetyl phosphate (R00315, EC 2.7.2.1). Catalysed by acetate kinase: ABE83_10435.

Reductive citrate cycle (Arnon-Buchanan cycle) (module M00173, partly present):
1) Acetyl-CoA <=> Pyruvate. 2 Reduced ferredoxin + Acetyl-CoA + CO2 + 2 H+ <=> 2 Oxidized ferredoxin + Pyruvate + CoA (R01196, EC 1.2.7.11). Catalysed by 2-oxoglutarate/2-oxoacid ferredoxin oxidoreductase subunit alpha: ABE83_14210; 2-oxoglutarate/2-oxoacid ferredoxin oxidoreductase subunit beta: ABE83_14215.
2) Pyruvate <=> Phosphoenolpyruvate. ATP + Pyruvate + Orthophosphate <=> AMP + Phosphoenolpyruvate + Diphosphate (R00206, EC 2.7.9.1). Catalysed by pyruvate, orthophosphate dikinase: ABE83_25740.
3) Phosphoenolpyruvate <=> Oxaloacetate. Orthophosphate + Oxaloacetate <=> H2O + Phosphoenolpyruvate + CO2 (R00345, EC 4.1.1.31). Catalysed by phosphoenolpyruvate carboxylase: ABE83_22260.
4) Oxaloacetate <=> (S)-Malate. Reaction R00342 (ABE83_13255), as in step 8 of module M00982.
5) (S)-Malate <=> Fumarate. Reaction R01082 (ABE83_12225, aspA), as in step 7 of module M00982.
6) Fumarate <=> Succinate. Reaction R02164 (sdhA, ABE83_13155, ABE83_02365, ABE83_13160, ABE83_02375, ABE83_13145, ABE83_13150), as in step 6 of module M00982.
7) Succinate <=> Succinyl-CoA. ATP + Succinate + CoA <=> ADP + Orthophosphate + Succinyl-CoA (R00405, EC 6.2.1.5). Catalysed by succinyl-CoA synthetase alpha subunit: ABE83_13310; succinyl-CoA synthetase beta subunit: ABE83_13315.
8) Succinyl-CoA <=> 2-Oxoglutarate. 2 Reduced ferredoxin + Succinyl-CoA + CO2 + 2 H+ <=> 2 Oxidized ferredoxin + 2-Oxoglutarate + CoA (R01197, EC 1.2.7.11, 1.2.7.3). Catalysed by 2-oxoglutarate/2-oxoacid ferredoxin oxidoreductase subunit alpha: ABE83_14210; 2-oxoglutarate/2-oxoacid ferredoxin oxidoreductase subunit beta: ABE83_14215.
9) 2-Oxoglutarate <=> Isocitrate. Isocitrate + NADP+ <=> 2-Oxoglutarate + CO2 + NADPH + H+ (R00267, EC 1.1.1.42). Catalysed by isocitrate dehydrogenase: ABE83_05060.
10) Isocitrate <=> cis-Aconitate. Isocitrate <=> cis-Aconitate + H2O (R01900, EC 4.2.1.3). Catalysed by aconitate hydratase: acnA.
11) cis-Aconitate <=> Citrate. Citrate <=> cis-Aconitate + H2O (R01325, EC 4.2.1.3). Catalysed by aconitate hydratase: acnA.
12) Citrate <=> (3S)-Citryl-CoA. Reaction R01322. No gene is listed for this step.
13) (3S)-Citryl-CoA <=> Oxaloacetate + Acetyl-CoA. Reaction R00354. No gene is listed for this step.

Reductive pentose phosphate cycle (Calvin cycle) (module M00165, partly present):
1) CO2 + D-Ribulose 1,5-bisphosphate <=> 3-Phospho-D-glycerate. Reaction R00024. No gene is listed for this step.
2) 3-Phospho-D-glycerate <=> 3-Phospho-D-glyceroyl phosphate. ATP + 3-Phospho-D-glycerate <=> ADP + 3-Phospho-D-glyceroyl phosphate (R01512, EC 2.7.2.3). Catalysed by phosphoglycerate kinase: pgk (ABE83_28335).
3) 3-Phospho-D-glyceroyl phosphate <=> D-Glyceraldehyde 3-phosphate. D-Glyceraldehyde 3-phosphate + Orthophosphate + NAD+ <=> 3-Phospho-D-glyceroyl phosphate + NADH + H+ (R01061, EC 1.2.1.12). Catalysed by glyceraldehyde 3-phosphate dehydrogenase (phosphorylating): ABE83_03565, ABE83_28330.
4) D-Glyceraldehyde 3-phosphate <=> Glycerone phosphate (R01015, EC 5.3.1.1). Catalysed by triosephosphate isomerase (TIM): ABE83_02055, ABE83_28340.
5) D-Glyceraldehyde 3-phosphate + Glycerone phosphate <=> D-Fructose 1,6-bisphosphate. D-Fructose 1,6-bisphosphate <=> Glycerone phosphate + D-Glyceraldehyde 3-phosphate (R01068, EC 4.1.2.13). Catalysed by fructose-bisphosphate aldolase, class II: ABE83_00445, ABE83_19635.
6) D-Fructose 1,6-bisphosphate <=> D-Fructose 6-phosphate. D-Fructose 1,6-bisphosphate + H2O <=> D-Fructose 6-phosphate + Orthophosphate (R00762, EC 3.1.3.11). Catalysed by fructose-1,6-bisphosphatase II: ABE83_12210.
7) D-Fructose 6-phosphate + D-Glyceraldehyde 3-phosphate <=> D-Erythrose 4-phosphate + D-Xylulose 5-phosphate. Reaction R01067 (ABE83_03485, ABE83_03490, ABE83_24950, ABE83_28400), as in step 8 of module M00004.
8) D-Erythrose 4-phosphate + Glycerone phosphate <=> Sedoheptulose 1,7-bisphosphate. Sedoheptulose 1,7-bisphosphate <=> Glycerone phosphate + D-Erythrose 4-phosphate (R01829, EC 4.1.2.13). Catalysed by fructose-bisphosphate aldolase, class II: ABE83_00445, ABE83_19635.
9) From the product of step 7: D-Erythrose 4-phosphate + D-Fructose 6-phosphate <=> Sedoheptulose 7-phosphate + D-Glyceraldehyde 3-phosphate. Reaction R08575 (ABE83_28395), as in step 7 of module M00004.
10) From the product of step 8: Sedoheptulose 1,7-bisphosphate <=> Sedoheptulose 7-phosphate. Reaction R01845. No gene is listed for this step.
11) Sedoheptulose 7-phosphate + D-Glyceraldehyde 3-phosphate <=> D-Ribose 5-phosphate + D-Xylulose 5-phosphate. Reaction R01641 (ABE83_03485, ABE83_03490, ABE83_24950, ABE83_28400), as in step 6 of module M00004.
12) D-Ribose 5-phosphate <=> D-Ribulose 5-phosphate. Reaction R01056 (ABE83_02060, ABE83_24985), as in step 5 of module M00004.
13) From the product of step 11: D-Xylulose 5-phosphate <=> D-Ribulose 5-phosphate. Reaction R01529 (ABE83_30735), as in step 4 of module M00004.
14) D-Ribulose 5-phosphate <=> D-Ribulose 1,5-bisphosphate. Reaction R01523. No gene is listed for this step.

Lysine degradation, bacteria, L-lysine => glutarate => succinate/acetyl-CoA (module M00957, partly present):
1) L-Lysine <=> 5-Aminopentanamide. L-Lysine + Oxygen <=> 5-Aminopentanamide + CO2 + H2O (R00449, EC 1.13.12.2). Catalysed by lysine 2-monooxygenase: ABE83_30770.
2) 5-Aminopentanamide <=> 5-Aminopentanoate. 5-Aminopentanamide + H2O <=> 5-Aminopentanoate + Ammonia (R02273, EC 3.5.1.30). Catalysed by 5-aminopentanamidase: ABE83_30765.
3) 5-Aminopentanoate <=> 5-Oxopentanoate. 5-Aminopentanoate + 2-Oxoglutarate <=> 5-Oxopentanoate + L-Glutamate (R02274, EC 2.6.1.48). Catalysed by 4-aminobutyrate aminotransferase / (S)-3-amino-2-methylpropionate transaminase / 5-aminovalerate transaminase: ABE83_09040.
4) 5-Oxopentanoate <=> Glutarate. 5-Oxopentanoate + NAD+ + H2O <=> Glutarate + NADH + H+ (R02401, EC 1.2.1.20). Catalysed by succinate-semialdehyde dehydrogenase / glutarate-semialdehyde dehydrogenase: gabD2 (ABE83_07245), gabD2 (ABE83_13445), gabD2 (ABE83_33385), ABE83_33845.
5) Glutarate + 2-Oxoglutarate <=> (S)-2-Hydroxyglutarate + Succinate. Reaction R12216. No gene is listed for this step.
6) (S)-2-Hydroxyglutarate <=> 2-Oxoglutarate. (S)-2-Hydroxyglutarate + Quinone <=> 2-Oxoglutarate + Hydroquinone (R12217, EC 1.1.5.13). Catalysed by (S)-2-hydroxyglutarate dehydrogenase: ABE83_16795.
7) From the product of step 4: Glutarate <=> Glutaryl-CoA. Reaction R13035. No gene is listed for this step.
8) Glutaryl-CoA <=> Crotonoyl-CoA. Glutaryl-CoA + Electron-transferring flavoprotein <=> Crotonoyl-CoA + Reduced electron-transferring flavoprotein + CO2 (R02488, EC 1.3.8.6). Catalysed by glutaryl-CoA dehydrogenase: ABE83_29280.
9) Crotonoyl-CoA <=> (S)-3-Hydroxybutanoyl-CoA. (S)-3-Hydroxybutanoyl-CoA <=> Crotonoyl-CoA + H2O (R03026, EC 4.2.1.17). Catalysed by enoyl-CoA hydratase: ABE83_05030, ABE83_10310; 3-hydroxyacyl-CoA dehydrogenase / enoyl-CoA hydratase / 3-hydroxybutyryl-CoA epimerase: ABE83_03825, ABE83_07220, ABE83_07960.
10) (S)-3-Hydroxybutanoyl-CoA <=> Acetoacetyl-CoA. (S)-3-Hydroxybutanoyl-CoA + NAD+ <=> Acetoacetyl-CoA + NADH + H+ (R01975, EC 1.1.1.35). Catalysed by 3-hydroxyacyl-CoA dehydrogenase / enoyl-CoA hydratase / 3-hydroxybutyryl-CoA epimerase: ABE83_03825, ABE83_07220, ABE83_07960.
11) Acetoacetyl-CoA <=> Acetyl-CoA. 2 Acetyl-CoA <=> CoA + Acetoacetyl-CoA (R00238, EC 2.3.1.16, 2.3.1.9). Catalysed by acetyl-CoA C-acetyltransferase: ABE83_03830, ABE83_05915, ABE83_07225, ABE83_07965, ABE83_10590, ABE83_21300, ABE83_22615, ABE83_26250, ABE83_27920, ABE83_34035; acetyl-CoA acyltransferase: ABE83_06390, ABE83_26465.

Phenylacetate degradation, phenylaxetate => acetyl-CoA/succinyl-CoA (module M00878, partly present):
1) Phenylacetic acid <=> Phenylacetyl-CoA. ATP + Phenylacetic acid + CoA <=> AMP + Diphosphate + Phenylacetyl-CoA (R02539, EC 6.2.1.30). Catalysed by phenylacetate-CoA ligase: ABE83_33995.
2) Phenylacetyl-CoA <=> 2-(1,2-Epoxy-1,2-dihydrophenyl)acetyl-CoA. Phenylacetyl-CoA + Oxygen + NADPH + H+ <=> 2-(1,2-Epoxy-1,2-dihydrophenyl)acetyl-CoA + H2O + NADP+ (R09838, EC 1.14.13.149). Catalysed by ring-1,2-phenylacetyl-CoA epoxidase subunit PaaA: ABE83_18460; ring-1,2-phenylacetyl-CoA epoxidase subunit PaaB: paaB (ABE83_18455); ring-1,2-phenylacetyl-CoA epoxidase subunit PaaC: ABE83_18450; ring-1,2-phenylacetyl-CoA epoxidase subunit PaaD: ABE83_18445; ring-1,2-phenylacetyl-CoA epoxidase subunit PaaE: ABE83_18440.
3) 2-(1,2-Epoxy-1,2-dihydrophenyl)acetyl-CoA <=> 2-Oxepin-2(3H)-ylideneacetyl-CoA (R09837, EC 5.3.3.18). Catalysed by 2-(1,2-epoxy-1,2-dihydrophenyl)acetyl-CoA isomerase: ABE83_04940, ABE83_11760, ABE83_14685.
4) 2-Oxepin-2(3H)-ylideneacetyl-CoA <=> 3-Oxo-5,6-dehydrosuberyl-CoA semialdehyde. Reaction R09836. No gene is listed for this step.
5) 3-Oxo-5,6-dehydrosuberyl-CoA semialdehyde <=> 3-Oxo-5,6-dehydrosuberyl-CoA. Reaction R09820. No gene is listed for this step.
6) 3-Oxo-5,6-dehydrosuberyl-CoA <=> 5-Carboxy-2-pentenoyl-CoA. 3-Oxo-5,6-dehydrosuberyl-CoA + CoA <=> 5-Carboxy-2-pentenoyl-CoA + Acetyl-CoA (R09839, EC 2.3.1.223). Catalysed by 2-(1,2-epoxy-1,2-dihydrophenyl)acetyl-CoA isomerase: ABE83_04940, ABE83_11760, ABE83_14685.
7) 5-Carboxy-2-pentenoyl-CoA <=> (3S)-3-Hydroxyadipyl-CoA. 5-Carboxy-2-pentenoyl-CoA + H2O <=> (3S)-3-Hydroxyadipyl-CoA (R06942, EC 4.2.1.17). Catalysed by enoyl-CoA hydratase: ABE83_05030, ABE83_10310; 3-hydroxyacyl-CoA dehydrogenase / enoyl-CoA hydratase / 3-hydroxybutyryl-CoA epimerase: ABE83_03825, ABE83_07220, ABE83_07960.
8) (3S)-3-Hydroxyadipyl-CoA <=> 3-Oxoadipyl-CoA. (3S)-3-Hydroxyadipyl-CoA + NAD+ <=> 3-Oxoadipyl-CoA + NADH + H+ (R06941, EC 1.1.1.157, 1.1.1.35). Catalysed by 3-hydroxybutyryl-CoA dehydrogenase: ABE83_04700, ABE83_05935, ABE83_10660, ABE83_30105, ABE83_33665; 3-hydroxyacyl-CoA dehydrogenase / enoyl-CoA hydratase / 3-hydroxybutyryl-CoA epimerase: ABE83_03825, ABE83_07220, ABE83_07960.
9) 3-Oxoadipyl-CoA <=> Succinyl-CoA. Succinyl-CoA + Acetyl-CoA <=> CoA + 3-Oxoadipyl-CoA (R00829, EC 2.3.1.16). Catalysed by acetyl-CoA acyltransferase: ABE83_06390, ABE83_26465.

F420 biosynthesis, archaea (module M00378, partly present):
1) 5-Amino-6-(1-D-ribitylamino)uracil <=> 5-Amino-5-(4-hydroxybenzyl)-6-(D-ribitylimino)-5,6-dihydrouracil. 5-Amino-6-(1-D-ribitylamino)uracil + L-Tyrosine + S-Adenosyl-L-methionine <=> 5-Amino-5-(4-hydroxybenzyl)-6-(D-ribitylimino)-5,6-dihydrouracil + Iminoglycine + L-Methionine + 5'-Deoxyadenosine (R12161, EC 2.5.1.147). Catalysed by FO synthase: fbiC (ABE83_21500).
2) 5-Amino-5-(4-hydroxybenzyl)-6-(D-ribitylimino)-5,6-dihydrouracil <=> 7,8-Didemethyl-8-hydroxy-5-deazariboflavin. 5-Amino-5-(4-hydroxybenzyl)-6-(D-ribitylimino)-5,6-dihydrouracil + S-Adenosyl-L-methionine <=> 7,8-Didemethyl-8-hydroxy-5-deazariboflavin + Ammonia + L-Methionine + 5'-Deoxyadenosine (R12162, EC 4.3.1.32). Catalysed by FO synthase: fbiC.
3) New starting compound: (2S)-2-Phospholactate <=> (2S)-Lactyl-2-diphospho-5'-guanosine. (2S)-2-Phospholactate + GTP <=> (2S)-Lactyl-2-diphospho-5'-guanosine + Diphosphate (R09397, EC 2.7.7.68). Catalysed by 2-phospho-L-lactate/phosphoenolpyruvate guanylyltransferase: ABE83_09445.
4) (2S)-Lactyl-2-diphospho-5'-guanosine + 7,8-Didemethyl-8-hydroxy-5-deazariboflavin <=> Coenzyme F420-0. 7,8-Didemethyl-8-hydroxy-5-deazariboflavin + (2S)-Lactyl-2-diphospho-5'-guanosine <=> Coenzyme F420-0 + GMP (R09398, EC 2.7.8.28). Catalysed by LPPG:FO 2-phospho-L-lactate transferase: ABE83_22880.
5) Coenzyme F420-0 <=> Coenzyme F420-1. Coenzyme F420-0 + GTP + L-Glutamate <=> Coenzyme F420-1 + GDP + Orthophosphate (R09399, EC 6.3.2.31). Catalysed by dehydro coenzyme F420 reductase / coenzyme F420-0:L-glutamate ligase / coenzyme F420-1:gamma-L-glutamate ligase: ABE83_22875.
6) Coenzyme F420-1 <=> Coenzyme F420. Coenzyme F420-1 + GTP + L-Glutamate <=> Coenzyme F420 + GDP + Orthophosphate (R09400, EC 6.3.2.34). Catalysed by dehydro coenzyme F420 reductase / coenzyme F420-0:L-glutamate ligase / coenzyme F420-1:gamma-L-glutamate ligase: ABE83_22875.

Trans-cinnamate degradation, trans-cinnamate => acetyl-CoA (module M00545, partly present):
1) trans-Cinnamate <=> cis-3-(3-Carboxyethenyl)-3,5-cyclohexadiene-1,2-diol. trans-Cinnamate + Oxygen + NADH + H+ <=> cis-3-(3-Carboxyethenyl)-3,5-cyclohexadiene-1,2-diol + NAD+ (R06783, EC 1.14.12.19). Catalysed by 3-phenylpropionate/trans-cinnamate dioxygenase ferredoxin reductase component: ABE83_25825, ABE83_27445; 3-phenylpropionate/trans-cinnamate dioxygenase ferredoxin component: ABE83_28445.
2) cis-3-(3-Carboxyethenyl)-3,5-cyclohexadiene-1,2-diol <=> trans-2,3-Dihydroxycinnamate. Reaction R06785. No gene is listed for this step.
3) From the substrate of step 1: trans-Cinnamate => trans-3-Hydroxycinnamate. Reaction R06781. No gene is listed for this step.
4) trans-3-Hydroxycinnamate <=> trans-2,3-Dihydroxycinnamate. trans-3-Hydroxycinnamate + Oxygen + NADH + H+ <=> trans-2,3-Dihydroxycinnamate + H2O + NAD+ (R06787, EC 1.14.13.127). Catalysed by 3-(3-hydroxy-phenyl)propionate hydroxylase: ABE83_08580.
5) trans-2,3-Dihydroxycinnamate <=> 2-Hydroxy-6-ketononatrienedioate. Reaction R06788. No gene is listed for this step.
6) 2-Hydroxy-6-ketononatrienedioate <=> 2-Hydroxy-2,4-pentadienoate. 2-Hydroxy-6-ketononatrienedioate + H2O <=> 2-Hydroxy-2,4-pentadienoate + Fumarate (R06789, EC 3.7.1.14). Catalysed by 2-hydroxy-6-oxonona-2,4-dienedioate hydrolase: ABE83_01955.
7) 2-Hydroxy-2,4-pentadienoate <=> 4-Hydroxy-2-oxopentanoate. 2-Hydroxy-2,4-pentadienoate + H2O <=> 4-Hydroxy-2-oxopentanoate (R02601, EC 4.2.1.80). Catalysed by 2-keto-4-pentenoate hydratase: ABE83_02010.
8) 4-Hydroxy-2-oxopentanoate <=> Acetaldehyde. Acetaldehyde + Pyruvate <=> 4-Hydroxy-2-oxopentanoate (R00750, EC 4.1.3.39). Catalysed by 4-hydroxy 2-oxovalerate aldolase: ABE83_02020.
9) Acetaldehyde <=> Acetyl-CoA. Acetaldehyde + CoA + NAD+ <=> Acetyl-CoA + NADH + H+ (R00228, EC 1.2.1.10). Catalysed by acetaldehyde dehydrogenase: ABE83_02015.

Semi-phosphorylative Entner-Doudoroff pathway, gluconate => glycerate-3P (module M00308, partly present):
1) D-Gluconic acid <=> 2-Dehydro-3-deoxy-D-gluconate. Reaction R01538. No gene is listed for this step.
2) 2-Dehydro-3-deoxy-D-gluconate <=> 2-Dehydro-3-deoxy-6-phospho-D-gluconate. ATP + 2-Dehydro-3-deoxy-D-gluconate <=> ADP + 2-Dehydro-3-deoxy-6-phospho-D-gluconate (R01541, EC 2.7.1.45). Catalysed by 2-dehydro-3-deoxygluconokinase: ABE83_01930, ABE83_12465.
3) 2-Dehydro-3-deoxy-6-phospho-D-gluconate <=> D-Glyceraldehyde 3-phosphate + Pyruvate (R05605, EC 4.1.2.14). Catalysed by 2-dehydro-3-deoxyphosphogluconate aldolase / (4S)-4-hydroxy-2-oxoglutarate aldolase: ABE83_01925, ABE83_26520.
4) D-Glyceraldehyde 3-phosphate <=> 3-Phospho-D-glyceroyl phosphate. Reaction R01061 (ABE83_03565, ABE83_28330), as in step 3 of module M00165.
5) 3-Phospho-D-glyceroyl phosphate <=> 3-Phospho-D-glycerate. Reaction R01512 (pgk), as in step 2 of module M00165.

Assimilatory nitrate reduction, nitrate => ammonia (module M00531, partly present):
1) Nitrate <=> Nitrite. Nitrite + Acceptor + H2O <=> Nitrate + Reduced acceptor (R00798, EC 1.7.99.-). Catalysed by assimilatory nitrate reductase catalytic subunit: ABE83_01085, ABE83_21820.
2) Nitrite <=> Ammonia. Ammonia + 3 NAD+ + 2 H2O <=> Nitrite + 3 NADH + 3 H+ (R00787, EC 1.7.1.15). Catalysed by nitrite reductase (NADH) large subunit: ABE83_01095, ABE83_25765; nitrite reductase (NADH) small subunit: ABE83_25760.

Further reactions:
* Acetyl-CoA <=> Malonyl-CoA. ATP + Acetyl-CoA + HCO3- <=> ADP + Orthophosphate + Malonyl-CoA (R00742, EC 6.4.1.2). Catalysed by acetyl-CoA/propionyl-CoA/long-chain acyl-CoA carboxylase, biotin carboxylase, biotin carboxyl carrier protein: ABE83_12775, ABE83_16265.
* 3-Hydroxypropionyl-CoA <=> Propenoyl-CoA. 3-Hydroxypropionyl-CoA <=> Propenoyl-CoA + H2O (R03045, EC 4.2.1.17). Catalysed by enoyl-CoA hydratase: ABE83_05030, ABE83_10310; 3-hydroxyacyl-CoA dehydrogenase / enoyl-CoA hydratase / 3-hydroxybutyryl-CoA epimerase: ABE83_03825, ABE83_07220, ABE83_07960.
* Propanoyl-CoA <=> (S)-Methylmalonyl-CoA. ATP + Propanoyl-CoA + HCO3- <=> ADP + Orthophosphate + (S)-Methylmalonyl-CoA (R01859, EC 6.4.1.3). Catalysed by propionyl-CoA carboxylase alpha subunit: ABE83_15030; propionyl-CoA carboxylase beta subunit: ABE83_12755; acetyl-CoA/propionyl-CoA/long-chain acyl-CoA carboxylase, biotin carboxylase, biotin carboxyl carrier protein: ABE83_12775, ABE83_16265.
* (S)-Methylmalonyl-CoA <=> (R)-Methylmalonyl-CoA. (R)-Methylmalonyl-CoA <=> (S)-Methylmalonyl-CoA (R02765, EC 5.1.99.1). Catalysed by methylmalonyl-CoA/ethylmalonyl-CoA epimerase: ABE83_10595, ABE83_21730.
* (R)-Methylmalonyl-CoA <=> Succinyl-CoA (R00833, EC 5.4.99.2). Catalysed by methylmalonyl-CoA mutase: ABE83_33750, ABE83_33755; methylmalonyl-CoA mutase, N-terminal domain: ABE83_07165; methylmalonyl-CoA mutase, C-terminal domain: ABE83_07190.
* (2S)-Ethylmalonyl-CoA <=> (2R)-Ethylmalonyl-CoA (R09979, EC 5.1.99.1). Catalysed by methylmalonyl-CoA/ethylmalonyl-CoA epimerase: ABE83_10595, ABE83_21730.
* (2R)-Ethylmalonyl-CoA <=> (2S)-Methylsuccinyl-CoA (R09292, EC 5.4.99.63). Catalysed by ethylmalonyl-CoA mutase: ABE83_04725.
* Oxaloacetate + Acetyl-CoA <=> Citrate. Citrate + CoA <=> Acetyl-CoA + H2O + Oxaloacetate (R00351, EC 2.3.3.1). Catalysed by citrate synthase: ABE83_02990, ABE83_08280, ABE83_08285, ABE83_14945, ABE83_24560.
* Isocitrate <=> Oxalosuccinate. Isocitrate + NADP+ <=> Oxalosuccinate + NADPH + H+ (R01899, EC 1.1.1.42). Catalysed by isocitrate dehydrogenase: ABE83_05060.
* Oxalosuccinate <=> 2-Oxoglutarate. Oxalosuccinate <=> 2-Oxoglutarate + CO2 (R00268, EC 1.1.1.42). Catalysed by isocitrate dehydrogenase: ABE83_05060.
* 2-Oxoglutarate <=> L-Glutamate. L-Glutamate + NADP+ + H2O <=> 2-Oxoglutarate + Ammonia + NADPH + H+ (R00248, EC 1.4.1.13, 1.4.1.3, 1.4.1.4). Catalysed by glutamate dehydrogenase (NAD(P)+): ABE83_19090; glutamate dehydrogenase (NADP+): ABE83_12695; glutamate synthase (NADPH) large chain: ABE83_27870; glutamate synthase (NADPH) small chain: gltD (ABE83_27875).
* Glycine <=> L-Serine. 5,10-Methylenetetrahydrofolate + Glycine + H2O <=> Tetrahydrofolate + L-Serine (R00945, EC 2.1.2.1). Catalysed by glycine hydroxymethyltransferase: glyA (ABE83_05645), ABE83_10030, ABE83_10750.
* D-Glycerate <=> 2-Phospho-D-glycerate. D-Glycerate + ATP <=> 2-Phospho-D-glycerate + ADP (R08572, EC 2.7.1.165). Catalysed by glycerate 2-kinase: ABE83_00270, ABE83_04800.
* 2-Phospho-D-glycerate <=> Phosphoenolpyruvate. 2-Phospho-D-glycerate <=> Phosphoenolpyruvate + H2O (R00658, EC 4.2.1.11). Catalysed by enolase 1/2/3: eno (ABE83_12035), eno (ABE83_22550).
* 4-Methylbenzyl alcohol <=> p-Tolualdehyde. 4-Methylbenzyl alcohol + NAD+ <=> p-Tolualdehyde + NADH + H+ (R05282, EC 1.1.1.90). Catalysed by aryl-alcohol dehydrogenase: ABE83_00520, ABE83_07235.
* 2-Methylbenzyl alcohol <=> 2-Methylbenzaldehyde. 2-Methylbenzyl alcohol + NAD+ <=> 2-Methylbenzaldehyde + NADH + H+ (R05348, EC 1.1.1.90). Catalysed by aryl-alcohol dehydrogenase: ABE83_00520, ABE83_07235.
* 3-Methylbenzyl alcohol <=> 3-Methylbenzaldehyde. 3-Methylbenzyl alcohol + NAD+ <=> 3-Methylbenzaldehyde + NADH + H+ (R05347, EC 1.1.1.90). Catalysed by aryl-alcohol dehydrogenase: ABE83_00520, ABE83_07235.
* Acetate <=> Acetyl-CoA. ATP + Acetate + CoA <=> AMP + Diphosphate + Acetyl-CoA (R00235, EC 6.2.1.1). Catalysed by acetyl-CoA synthetase: ABE83_05705, ABE83_10180, ABE83_20200.
* 10-Formyltetrahydrofolate <=> 5,10-Methenyltetrahydrofolate. 5,10-Methenyltetrahydrofolate + H2O <=> 10-Formyltetrahydrofolate + H+ (R01655, EC 3.5.4.9). Catalysed by methylenetetrahydrofolate dehydrogenase (NADP+) / methenyltetrahydrofolate cyclohydrolase: ABE83_13270.
* 5,10-Methenyltetrahydrofolate <=> 5,10-Methylenetetrahydrofolate. 5,10-Methylenetetrahydrofolate + NADP+ <=> 5,10-Methenyltetrahydrofolate + NADPH (R01220, EC 1.5.1.5). Catalysed by methylenetetrahydrofolate dehydrogenase (NADP+) / methenyltetrahydrofolate cyclohydrolase: ABE83_13270.
* 5,10-Methylenetetrahydrofolate <=> 5-Methyltetrahydrofolate. 5-Methyltetrahydrofolate + NAD+ <=> 5,10-Methylenetetrahydrofolate + NADH + H+ (R07168, EC 1.5.1.54). Catalysed by methylenetetrahydrofolate reductase (NADH): ABE83_27460.
* Maleic acid <=> Fumarate (R01087, EC 5.2.1.1). Catalysed by maleate isomerase: ABE83_19765.
* (2R)-O-Phospho-3-sulfolactate <=> (2R)-3-Sulfolactate. (2R)-O-Phospho-3-sulfolactate + H2O <=> (2R)-3-Sulfolactate + Orthophosphate (R05789, EC 3.1.3.71). Catalysed by 2-phosphosulfolactate phosphatase: ABE83_32655.
* (2R)-3-Sulfolactate <=> 3-Sulfopyruvate. (2R)-3-Sulfolactate + NAD+ <=> 3-Sulfopyruvate + NADH + H+ (R07136, EC 1.1.1.37). Catalysed by malate dehydrogenase: ABE83_13255.
* D-Galactonate <=> 2-Dehydro-3-deoxy-D-galactonate. D-Galactonate <=> 2-Dehydro-3-deoxy-D-galactonate + H2O (R03033, EC 4.2.1.6). Catalysed by galactonate dehydratase: ABE83_01920.
* p-Cumate <=> cis-2,3-Dihydroxy-2,3-dihydro-p-cumate. p-Cumate + Oxygen + NADH + H+ <=> cis-2,3-Dihydroxy-2,3-dihydro-p-cumate + NAD+ (R05247, EC 1.14.12.25). Catalysed by p-cumate 2,3-dioxygenase subunit alpha: ABE83_01985; p-cumate 2,3-dioxygenase subunit beta: ABE83_01990; p-cumate 2,3-dioxygenase ferredoxin component: ABE83_01995.
* cis-2,3-Dihydroxy-2,3-dihydro-p-cumate <=> 2,3-Dihydroxy-p-cumate. cis-2,3-Dihydroxy-2,3-dihydro-p-cumate + NAD+ <=> 2,3-Dihydroxy-p-cumate + NADH + H+ (R05240, EC 1.3.1.58). Catalysed by 2,3-dihydroxy-2,3-dihydro-p-cumate dehydrogenase: ABE83_02000.
* Cyclohexane-1-carboxylate <=> Cyclohexane-1-carbonyl-CoA. Cyclohexane-1-carboxylate + CoA + ATP <=> Cyclohexane-1-carbonyl-CoA + AMP + Diphosphate (R05620, EC 6.2.1.-). Catalysed by cyclohexanecarboxylate-CoA ligase: ABE83_19085.
* L-Ribulose 5-phosphate <=> D-Xylulose 5-phosphate (R05850, EC 5.1.3.4). Catalysed by L-ribulose-5-phosphate 4-epimerase: ABE83_06520.
* 3-Oxopropanoate <=> Acetyl-CoA. 3-Oxopropanoate + CoA + NAD+ <=> Acetyl-CoA + CO2 + NADH + H+ (R00705, EC 1.2.1.18, 1.2.1.27). Catalysed by malonate-semialdehyde dehydrogenase (acetylating) / methylmalonate-semialdehyde dehydrogenase: ABE83_05010, ABE83_24625.
* 3-Oxopropanoate <=> Acetyl-CoA. 3-Oxopropanoate + CoA + NADP+ <=> Acetyl-CoA + CO2 + NADPH + H+ (R00706, EC 1.2.1.18). Catalysed by malonate-semialdehyde dehydrogenase (acetylating) / methylmalonate-semialdehyde dehydrogenase: ABE83_05010, ABE83_24625.
* D-Fructose 6-phosphate <=> D-Fructose 1,6-bisphosphate. ATP + D-Fructose 6-phosphate <=> ADP + D-Fructose 1,6-bisphosphate (R00756, EC 2.7.1.11). Catalysed by ATP-dependent phosphofructokinase / diphosphate-dependent phosphofructokinase: ABE83_10425, ABE83_31685.
* 2-Oxo-2,3-dihydrofuran-5-acetate <=> 3-Oxoadipate. 2-Oxo-2,3-dihydrofuran-5-acetate + H2O <=> 3-Oxoadipate (R02991, EC 3.1.1.24). Catalysed by 3-oxoadipate enol-lactonase: ABE83_04945; 3-oxoadipate enol-lactonase / 4-carboxymuconolactone decarboxylase: ABE83_05320.
* Benzyl alcohol <=> Benzaldehyde. Benzyl alcohol + NAD+ <=> Benzaldehyde + NADH + H+ (R01763, EC 1.1.1.90). Catalysed by aryl-alcohol dehydrogenase: ABE83_00520, ABE83_07235.
* Thiosulfate <=> Tetrathionate. 2 Thiosulfate + Decylubiquinone <=> Tetrathionate + Decylubiquinol (R07177, EC 1.8.5.2). Catalysed by thiosulfate dehydrogenase (quinone) large subunit: ABE83_13405, ABE83_14635.
* Acetaldehyde <=> Acetate. Acetaldehyde + NAD+ + H2O <=> Acetate + NADH + H+ (R00710, EC 1.2.1.3). Catalysed by aldehyde dehydrogenase (NAD+): ABE83_12820, ABE83_20350, ABE83_20545, ABE83_24895, ABE83_26285, ABE83_29505, ABE83_30755.
* Acetate <=> Acetyl-CoA. ATP + Acetate + CoA <=> ADP + Acetyl-CoA + Orthophosphate (R00229, EC 6.2.1.13). Catalysed by acetate---CoA ligase (ADP-forming): ABE83_14680.
* Acetaldehyde <=> Acetate. Acetaldehyde + NADP+ + H2O <=> Acetate + NADPH + H+ (R00711, EC 1.2.1.-). Catalysed by aldehyde dehydrogenase: ABE83_00825.
* Glycolate <=> Glyoxylate. Glycolate + Oxygen <=> Glyoxylate + Hydrogen peroxide (R00475, EC 1.1.3.15). Catalysed by glycolate dehydrogenase FAD-linked subunit: ABE83_23380.
* Glycolate <=> Glyoxylate. Glycolate + Acceptor <=> Glyoxylate + Reduced acceptor (R00476, EC 1.1.99.14). Catalysed by glycolate dehydrogenase FAD-linked subunit: ABE83_23380.
* Succinate + 2-Hydroxy-2,4-pentadienoate <=> 2-Hydroxy-6-oxonona-2,4-diene-1,9-dioate. 2-Hydroxy-2,4-pentadienoate + Succinate <=> 2-Hydroxy-6-oxonona-2,4-diene-1,9-dioate + H2O (R02603, EC 3.7.1.14). Catalysed by 2-hydroxy-6-oxonona-2,4-dienedioate hydrolase: ABE83_01955.
* Fumarate + Acetoacetate <=> 4-Fumarylacetoacetate. Acetoacetate + Fumarate <=> 4-Fumarylacetoacetate + H2O (R01364, EC 3.7.1.2). Catalysed by fumarylacetoacetase: ABE83_14315.
* (S)-Malate <=> Glyoxylate. (S)-Malate + CoA <=> Acetyl-CoA + H2O + Glyoxylate (R00472, EC 2.3.3.9). Catalysed by malate synthase: ABE83_05490, ABE83_33660.
* Pyruvate <=> Phosphoenolpyruvate. ATP + Pyruvate <=> ADP + Phosphoenolpyruvate (R00200, EC 2.7.1.40). Catalysed by pyruvate kinase: ABE83_10440, ABE83_28050.
* Phosphoenolpyruvate <=> Enolpyruvoyl-2-diphospho-5'-guanosine. Phosphoenolpyruvate + GTP <=> Enolpyruvoyl-2-diphospho-5'-guanosine + Diphosphate (R12646, EC 2.7.7.105). Catalysed by 2-phospho-L-lactate/phosphoenolpyruvate guanylyltransferase: ABE83_09445.
* Enolpyruvoyl-2-diphospho-5'-guanosine + 7,8-Didemethyl-8-hydroxy-5-deazariboflavin <=> Dehydro coenzyme F420-0. Enolpyruvoyl-2-diphospho-5'-guanosine + 7,8-Didemethyl-8-hydroxy-5-deazariboflavin <=> GMP + Dehydro coenzyme F420-0 (R12648, EC 2.7.8.28). Catalysed by LPPG:FO 2-phospho-L-lactate transferase: ABE83_22880.
